Pyrimidine metabolism in Prevotella nigrescens F0103
Subsystem of 702439.159 (emmamglass/PATHGENN), a genome-scale metabolic model of Prevotella nigrescens F0103. It holds 56 reactions and 47 genes.
The model file names no subsystems; reactions are grouped by the subsystem or pathway that their identifiers have in BiGG, VMH, KEGG or MetaCyc, so a group may be only a fragment of its pathway.
Gene identifiers with a prefix, such as pit:PIN17_A0110, appear to be sequence matches in KEGG and can belong to other species.

reaction | equation | compartment | EC | gene rule | PMID
Cytidine-5'-Monophosphate Phosphohydrolase | CMP + H2O => Cytidine + Phosphate | cytosol | 3.1.3.5, 3.1.3.91 | pit:PIN17_A0110 or pit:PIN17_A1035 or gav:C5O27_18825 or ble:BleG1_3371 or dun:FDZ78_08885 or afs:AFR_42125 | -
dCTP:cytidine 5'-phosphotransferase | dCTP + Cytidine <=> dCDP + CMP + H+ | cytosol | 2.7.1.48 | pit:PIN17_A0639 or pit:PIN17_A1417 | -
dCTP:uridine 5'-phosphotransferase | Uridine + dCTP <=> H+ + UMP + dCDP | cytosol | 2.7.1.48 | pit:PIN17_A0639 or pit:PIN17_A1417 | -
Rxnqt-4150 | UMP + H2O => Uridine + Phosphate | cytosol | 3.1.3.5 | pit:PIN17_A0110 or pit:PIN17_A1035 or gav:C5O27_18825 or ble:BleG1_3371 or dun:FDZ78_08885 or afs:AFR_42125 | -
Uridine:Phosphate Alpha-D-Ribosyltransferase | Phosphate + Uridine <=> Uracil + Ribose 1-phosphate | cytosol | 2.4.2.2, 2.4.2.3 | pit:PIN17_A1470 | -
deoxyuridine:orthophosphate 2-deoxy-D-ribosyltransferase | Phosphate + Deoxyuridine <=> Uracil + deoxyribose-1-phosphate | cytosol | 2.4.2.1, 2.4.2.23, 2.4.2.3 | pit:PIN17_A1802 or pit:PIN17_A1470 | -
UMP diphosphorylase | Uracil + PRPP => PPi + H+ + UMP | cytosol | 2.4.2.9 | pit:PIN17_A0307 | -
Ump Kinase | ATP + H+ + UMP <=> ADP + UDP | cytosol | 2.7.4.14, 2.7.4.22, 2.7.4.4 | pit:PIN17_A1946 or pit:PIN17_0228 or anr:Ana3638_08375 | -
ITP:uridine 5'-phosphotransferase | ITP + Uridine <=> H+ + IDP + UMP | cytosol | 2.7.1.48 | pit:PIN17_A0639 or pit:PIN17_A1417 | -
ITP:cytidine 5'-phosphotransferase | ITP + Cytidine <=> CMP + H+ + IDP | cytosol | 2.7.1.48 | pit:PIN17_A0639 or pit:PIN17_A1417 | -
dUTP:uridine 5'-phosphotransferase | dUTP + Uridine <=> dUDP + H+ + UMP | cytosol | 2.7.1.48 | pit:PIN17_A0639 or pit:PIN17_A1417 | -
dGTP:uridine 5'-phosphotransferase | dGTP + Uridine <=> H+ + UMP + dGDP | cytosol | 2.7.1.48 | pit:PIN17_A0639 or pit:PIN17_A1417 | -
GTP:uridine 5'-phosphotransferase | GTP + Uridine <=> GDP + H+ + UMP | cytosol | 2.7.1.48 | pit:PIN17_A0639 or pit:PIN17_A1417 | -
UTP:uridine 5'-phosphotransferase | UTP + Uridine <=> UDP + H+ + UMP | cytosol | 2.7.1.48 | pit:PIN17_A0639 or pit:PIN17_A1417 | -
dTTP:uridine 5'-phosphotransferase | Uridine + TTP <=> H+ + UMP + dTDP | cytosol | 2.7.1.48 | pit:PIN17_A0639 or pit:PIN17_A1417 | -
ATP:uridine 5'-phosphotransferase | ATP + Uridine <=> ADP + H+ + UMP | cytosol | 2.7.1.48 | pit:PIN17_A0639 or pit:PIN17_A1417 | -
dATP:uridine 5'-phosphotransferase | dATP + Uridine <=> H+ + UMP + dADP | cytosol | 2.7.1.48 | pit:PIN17_A0639 or pit:PIN17_A1417 | -
dATP:cytidine 5'-phosphotransferase | dATP + Cytidine <=> CMP + H+ + dADP | cytosol | 2.7.1.48 | pit:PIN17_A0639 or pit:PIN17_A1417 | -
dTTP:cytidine 5'-phosphotransferase | TTP + Cytidine <=> dTDP + CMP + H+ | cytosol | 2.7.1.48 | pit:PIN17_A0639 or pit:PIN17_A1417 | -
dGTP:cytidine 5'-phosphotransferase | dGTP + Cytidine <=> CMP + H+ + dGDP | cytosol | 2.7.1.48 | pit:PIN17_A0639 or pit:PIN17_A1417 | -
dUTP:cytidine 5'-phosphotransferase | dUTP + Cytidine <=> CMP + H+ + dUDP | cytosol | 2.7.1.48 | pit:PIN17_A0639 or pit:PIN17_A1417 | -
2'-Deoxyuridine 5'-diphosphate:oxidized-thioredoxin | UDP + trdrd <=> H2O + dUDP + trdox | cytosol | 1.17.4.1 | pdn:HMPREF9137_0548 or pfus:ADJ77_10570 | -
Thioredoxin Reductase (Nadph) | trdox + NADPH + H+ <=> trdrd + NADP | cytosol | 1.6.4.5, 1.8.1.9 | bge:BC1002_4916 or taci:TDSAC_0959 or pit:PIN17_0291 or tfa:BW733_11380 or mkr:MKOR_10210 | -
2'-Deoxycytidine diphosphate:oxidized-thioredoxin 2'-oxidoreductase | CDP + trdrd <=> H2O + dCDP + trdox | cytosol | 1.17.4.1 | pdn:HMPREF9137_0548 or pfus:ADJ77_10570 | -
Cytidylate Kinase | ATP + H+ + dCMP <=> ADP + dCDP | cytosol | 2.7.4.14, 2.7.4.25 | pit:PIN17_0228 or anr:Ana3638_08375 | -
Cytidine Deaminase | H2O + H+ + Cytidine <=> NH3 + Uridine | cytosol | 3.5.4.5 | pit:PIN17_A0347 or dau:Daud_2046 | -
UTP:cytidine 5'-phosphotransferase | UTP + Cytidine <=> UDP + CMP + H+ | cytosol | 2.7.1.48 | pit:PIN17_A0639 or pit:PIN17_A1417 | -
ATP:cytidine 5'-phosphotransferase | ATP + Cytidine <=> ADP + CMP + H+ | cytosol | 2.7.1.-, 2.7.1.213, 2.7.1.48 | pit:PIN17_A0639 or pit:PIN17_A1417 | -
GTP:cytidine 5'-phosphotransferase | GTP + Cytidine <=> GDP + CMP + H+ | cytosol | 2.7.1.-, 2.7.1.48 | pit:PIN17_A0639 or pit:PIN17_A1417 | -
CARBPSYN-RXN | H2O + 2 ATP + L-Glutamine + H2CO3 => 2 ADP + Phosphate + L-Glutamate + 2 H+ + Carbamoylphosphate | cytosol | 6.3.5.5 | haxi:HAALTHF_04080n or pit:PIN17_A1328 or pit:PIN17_A1327 | -
ASPCARBTRANS-RXN | L-Aspartate + Carbamoylphosphate => Phosphate + N-Carbamoyl-L-aspartate + H+ | cytosol | 2.1.3.2 | pit:PIN17_0071 or pit:PIN17_0072 | -
Dihydroorotase | H+ + N-Carbamoyl-L-aspartate <=> S-Dihydroorotate + H2O | cytosol | 3.5.2.3 | pit:PIN17_0132 | -
(S)-Dihydroorotate:Nad+ Oxidoreductase | NAD + S-Dihydroorotate <=> Orotate + NADH + H+ | cytosol | 1.3.1.14, 1.3.3.2 | tsu:Tresu_2513 or pit:PIN17_A1155 | -
OPRT | Orotidylic acid + PPi + H+ <=> PRPP + Orotate | cytosol | 2.4.2.10 | pit:PIN17_A0589 | -
Dihydroorotate Dehydrogenase (Ambiguous) | O2 + S-Dihydroorotate => H2O2 + Orotate | cytosol | 1.3.3.1, 1.3.98.1 | ldb:Ldb1530 | -
CTP synthase | H2O + ATP + L-Glutamine + UTP => ADP + Phosphate + L-Glutamate + CTP + 2 H+ | cytosol | 6.3.4.2 | hhm:BN341_18130 or pit:PIN17_A1791 | -
Utp:Ammonia Ligase (Adp-Forming) | ATP + NH3 + UTP => ADP + Phosphate + CTP + 2 H+ | cytosol | 6.3.4.2 | hhm:BN341_18130 or pit:PIN17_A1791 | -
Cytidylate Kinase | ATP + CMP + H+ <=> ADP + CDP | cytosol | 2.7.4.14, 2.7.4.25 | pit:PIN17_0228 or anr:Ana3638_08375 | -
Dutp Pyrophosphatase | H2O + dUTP => PPi + 2 H+ + dUMP | cytosol | 3.6.1.19, 3.6.1.23 | pit:PIN17_A0751 or bun:Bun01g_36390 or pit:PIN17_A0553 | -
5'-Nucleotidase (Dump) | dUMP + H2O => Deoxyuridine + Phosphate | cytosol | 3.1.3.5 | pit:PIN17_A0110 or pit:PIN17_A1035 or gav:C5O27_18825 or ble:BleG1_3371 or dun:FDZ78_08885 or afs:AFR_42125 | -
ATP:deoxyuridine 5'-phosphotransferase | ATP + Deoxyuridine <=> ADP + H+ + dUMP | cytosol | 2.7.1.21 | pit:PIN17_A1240 | -
Dcmp Aminohydrolase | H2O + H+ + dCMP <=> NH3 + dUMP | cytosol | 3.5.4.12 | pit:PIN17_A1313 | -
5,10-Methylenetetrahydrofolate:dUMP C-methyltransferase | 5-10-Methylenetetrahydrofolate + dUMP => dTMP + Dihydrofolate | cytosol | 2.1.1.45 | pit:PIN17_A1507 | -
5'-nucleotidase (dTMP) | dTMP + H2O => Thymidine + Phosphate | cytosol | 3.1.3.35, 3.1.3.5 | pit:PIN17_A0110 or pit:PIN17_A1035 or gav:C5O27_18825 or ble:BleG1_3371 or dun:FDZ78_08885 or afs:AFR_42125 | -
ATP:thymidine 5'-phosphotransferase | Thymidine + ATP <=> dTMP + ADP + H+ | cytosol | 2.7.1.21 | pit:PIN17_A1240 | -
Deoxycytidine aminohydrolase | H2O + H+ + Deoxycytidine <=> NH3 + Deoxyuridine | cytosol | 3.5.4.14, 3.5.4.5 | pit:PIN17_A0347 or dau:Daud_2046 | -
5-Methylcytosine aminohydrolase | 5-Methylcytosine + H2O + H+ <=> Thymine + NH3 | cytosol | 3.5.4.1 | nma:NMA1129 | -
Cytosine aminohydrolase | Cytosine + H2O + H+ => NH3 + Uracil | cytosol | 3.5.4.1 | nma:NMA1129 | -
2',3'-Cyclic UMP 3'-nucleotidohydrolase | 2',3'-Cyclic UMP + H2O <=> 3'-UMP + H+ | cytosol | 3.1.4.16 | pit:PIN17_A1181 | -
3'-nucleotidase (3'-UMP) | H2O + 3'-UMP => Phosphate + Uridine | cytosol | 3.1.3.6 | pit:PIN17_A1181 | -
2',3'-Cyclic CMP 3'-nucleotidohydrolase | 2',3'-Cyclic CMP + H2O <=> 3'-CMP + H+ | cytosol | 3.1.4.16 | pit:PIN17_A1181 | -
3'-nucleotidase (3'-cMP) | H2O + 3'-CMP => Phosphate + Cytidine | cytosol | 3.1.3.6 | pit:PIN17_A1181 | -
3-Hydroxypropionate:Nadp+ Oxidoreductase | Hydracrylic acid + NADP <=> 3-Oxopropanoate + NADPH + H+ | cytosol | 1.1.1.-, 1.1.1.298 | pit:PIN17_0329 | -
ODCase | H+ + Orotidylic acid => CO2 + UMP | cytosol | 4.1.1.23 | pit:PIN17_A1653 | -
5'-Nucleotidase (Dcmp) | dCMP + H2O => Deoxycytidine + Phosphate | cytosol | 3.1.3.-, 3.1.3.5 | pit:PIN17_A0110 or pit:PIN17_A1035 or gav:C5O27_18825 or ble:BleG1_3371 or dun:FDZ78_08885 or afs:AFR_42125 | -
ATP:deoxycitidine 5'-phosphotransferase | ATP + Deoxycytidine <=> ADP + H+ + dCMP | cytosol | 2.7.1.145, 2.7.1.74 | pit:PIN17_0289 or pit:PIN17_0290 | -

Genes: pit:PIN17_0071, pit:PIN17_0072, pit:PIN17_A0110, pit:PIN17_A1035, gav:C5O27_18825, ble:BleG1_3371, dun:FDZ78_08885, afs:AFR_42125, pit:PIN17_0289, pit:PIN17_0290, pit:PIN17_A1802, pit:PIN17_A1470, bge:BC1002_4916, taci:TDSAC_0959, pit:PIN17_0291, tfa:BW733_11380, mkr:MKOR_10210, pit:PIN17_0132, tsu:Tresu_2513, pit:PIN17_A1155, haxi:HAALTHF_04080n, pit:PIN17_A1328, pit:PIN17_A1327, pit:PIN17_A1946, pit:PIN17_0228, anr:Ana3638_08375, pit:PIN17_A0307, pit:PIN17_A0639, pit:PIN17_A1417, hhm:BN341_18130, pit:PIN17_A1791, pit:PIN17_A0751, bun:Bun01g_36390, pit:PIN17_A0553, pit:PIN17_A1313, pdn:HMPREF9137_0548, pfus:ADJ77_10570, ldb:Ldb1530, pit:PIN17_A1240, nma:NMA1129, pit:PIN17_A0589, pit:PIN17_A1181, pit:PIN17_0329, pit:PIN17_A0347, dau:Daud_2046, pit:PIN17_A1507, pit:PIN17_A1653